A KEGG organism pathway
Organism: Synechococcus sp. WH 8109 (Prokaryotes > Bacteria > Cyanobacteriota > Synechococcus)
The steps and any description are KEGG's general ones. This genome's genes are matched to them by orthology.

Reaction sequence 1
1. 5-Phospho-alpha-D-ribose 1-diphosphate + L-Glutamine => 5-Phosphoribosylamine. 5-Phosphoribosylamine + Diphosphate + L-Glutamate <=> L-Glutamine + 5-Phospho-alpha-D-ribose 1-diphosphate + H2O (R01072, EC 2.4.2.14). Catalysed by amidophosphoribosyltransferase: purF (Syncc8109_0005).
2. 5-Phosphoribosylamine => 5'-Phosphoribosylglycinamide. ATP + 5-Phosphoribosylamine + Glycine <=> ADP + Orthophosphate + 5'-Phosphoribosylglycinamide (R04144, EC 6.3.4.13). Catalysed by phosphoribosylamine---glycine ligase: purD (Syncc8109_2211).
3. 5'-Phosphoribosylglycinamide => 5'-Phosphoribosyl-N-formylglycinamide. 10-Formyltetrahydrofolate + 5'-Phosphoribosylglycinamide <=> Tetrahydrofolate + 5'-Phosphoribosyl-N-formylglycinamide (R04325, EC 2.1.2.2). Catalysed by phosphoribosylglycinamide formyltransferase 1: purN (Syncc8109_1277). Alternatively: Formate + ATP + 5'-Phosphoribosylglycinamide <=> ADP + Orthophosphate + 5'-Phosphoribosyl-N-formylglycinamide (R06974, EC 6.3.1.21). Catalysed by phosphoribosylglycinamide formyltransferase 2: purT (Syncc8109_2756).
4. 5'-Phosphoribosyl-N-formylglycinamide => 2-(Formamido)-N1-(5'-phosphoribosyl)acetamidine. ATP + 5'-Phosphoribosyl-N-formylglycinamide + L-Glutamine + H2O <=> ADP + Orthophosphate + 2-(Formamido)-N1-(5'-phosphoribosyl)acetamidine + L-Glutamate (R04463, EC 6.3.5.3). Catalysed by phosphoribosylformylglycinamidine synthase subunit PurS: Syncc8109_0827; phosphoribosylformylglycinamidine synthase subunit PurQ / glutaminase: purQ_(purL (Syncc8109_0826); phosphoribosylformylglycinamidine synthase subunit PurL: purL (Syncc8109_0004).
5. 2-(Formamido)-N1-(5'-phosphoribosyl)acetamidine => Aminoimidazole ribotide. ATP + 2-(Formamido)-N1-(5'-phosphoribosyl)acetamidine <=> ADP + Orthophosphate + Aminoimidazole ribotide (R04208, EC 6.3.3.1). Catalysed by phosphoribosylformylglycinamidine cyclo-ligase: purM (Syncc8109_0430).
6. Aminoimidazole ribotide => 5-Carboxyamino-1-(5-phospho-D-ribosyl)imidazole. ATP + Aminoimidazole ribotide + HCO3- <=> ADP + Orthophosphate + 5-Carboxyamino-1-(5-phospho-D-ribosyl)imidazole (R07404, EC 6.3.4.18). Catalysed by 5-(carboxyamino)imidazole ribonucleotide synthase: purK (Syncc8109_1222).
7. 5-Carboxyamino-1-(5-phospho-D-ribosyl)imidazole <=> 1-(5-Phospho-D-ribosyl)-5-amino-4-imidazolecarboxylate (R07405, EC 5.4.99.18). Catalysed by 5-(carboxyamino)imidazole ribonucleotide mutase: purE (Syncc8109_2534).
8. 1-(5-Phospho-D-ribosyl)-5-amino-4-imidazolecarboxylate <=> 1-(5'-Phosphoribosyl)-5-amino-4-(N-succinocarboxamide)-imidazole. ATP + 1-(5-Phospho-D-ribosyl)-5-amino-4-imidazolecarboxylate + L-Aspartate <=> ADP + Orthophosphate + 1-(5'-Phosphoribosyl)-5-amino-4-(N-succinocarboxamide)-imidazole (R04591, EC 6.3.2.6). Catalysed by phosphoribosylaminoimidazole-succinocarboxamide synthase: purC (Syncc8109_2209).
9. 1-(5'-Phosphoribosyl)-5-amino-4-(N-succinocarboxamide)-imidazole <=> 1-(5'-Phosphoribosyl)-5-amino-4-imidazolecarboxamide. 1-(5'-Phosphoribosyl)-5-amino-4-(N-succinocarboxamide)-imidazole <=> Fumarate + 1-(5'-Phosphoribosyl)-5-amino-4-imidazolecarboxamide (R04559, EC 4.3.2.2). Catalysed by adenylosuccinate lyase: purB (Syncc8109_2289).
10. 1-(5'-Phosphoribosyl)-5-amino-4-imidazolecarboxamide => 1-(5'-Phosphoribosyl)-5-formamido-4-imidazolecarboxamide. 10-Formyltetrahydrofolate + 1-(5'-Phosphoribosyl)-5-amino-4-imidazolecarboxamide <=> Tetrahydrofolate + 1-(5'-Phosphoribosyl)-5-formamido-4-imidazolecarboxamide (R04560, EC 2.1.2.3). Catalysed by phosphoribosylaminoimidazolecarboxamide formyltransferase / IMP cyclohydrolase: purH (Syncc8109_0240).
11. 1-(5'-Phosphoribosyl)-5-formamido-4-imidazolecarboxamide <=> IMP. IMP + H2O <=> 1-(5'-Phosphoribosyl)-5-formamido-4-imidazolecarboxamide (R01127, EC 3.5.4.10). Catalysed by phosphoribosylaminoimidazolecarboxamide formyltransferase / IMP cyclohydrolase: purH.

Reaction sequence 2
1. IMP => Xanthosine 5'-phosphate. IMP + NAD+ + H2O <=> Xanthosine 5'-phosphate + NADH + H+ (R01130, EC 1.1.1.205). Catalysed by IMP dehydrogenase: guaB (Syncc8109_2039).
2. Xanthosine 5'-phosphate => GMP. ATP + Xanthosine 5'-phosphate + Ammonia <=> AMP + Diphosphate + GMP (R01230, EC 6.3.5.2). Catalysed by GMP synthase (glutamine-hydrolysing): guaA (Syncc8109_0052), Syncc8109_2688. Alternatively: ATP + Xanthosine 5'-phosphate + L-Glutamine + H2O <=> AMP + Diphosphate + GMP + L-Glutamate (R01231, EC 6.3.5.2). Catalysed by GMP synthase (glutamine-hydrolysing): guaA, Syncc8109_2688.
3. GMP <=> GDP. ATP + GMP <=> ADP + GDP (R00332, EC 2.7.4.8). Catalysed by guanylate kinase: gmk (Syncc8109_0691).
4. GDP <=> GTP. ATP + GDP <=> ADP + GTP (R00330, EC 2.7.4.6). Catalysed by nucleoside-diphosphate kinase: Syncc8109_2597.

Reaction sequence 3
1. IMP => N6-(1,2-Dicarboxyethyl)-AMP. GTP + IMP + L-Aspartate <=> GDP + Orthophosphate + N6-(1,2-Dicarboxyethyl)-AMP (R01135, EC 6.3.4.4). Catalysed by adenylosuccinate synthase: purA (Syncc8109_0759).
2. N6-(1,2-Dicarboxyethyl)-AMP => AMP. N6-(1,2-Dicarboxyethyl)-AMP <=> Fumarate + AMP (R01083, EC 4.3.2.2). Catalysed by adenylosuccinate lyase: purB.
3. AMP <=> ADP. ATP + AMP <=> 2 ADP (R00127, EC 2.7.4.3). Catalysed by adenylate kinase: adk (Syncc8109_0361).
4. ADP <=> ATP. ATP + NDP <=> ADP + Nucleoside triphosphate (R00331, EC 2.7.4.6). Catalysed by nucleoside-diphosphate kinase: Syncc8109_2597.

Reaction sequence 4 (genes listed for only part of it)
1. AMP => IMP. Reaction R00181. No gene is listed for this step.
2. IMP => Inosine. IMP + H2O <=> Inosine + Orthophosphate (R01126, EC 3.1.3.5). Catalysed by 5'/3'-nucleotidase: surE (Syncc8109_1830).
3. From the substrate of step 1: AMP => Adenosine. AMP + H2O <=> Adenosine + Orthophosphate (R00183, EC 3.1.3.5). Catalysed by 5'/3'-nucleotidase: surE.
4. Adenosine => Inosine. Adenosine + H2O <=> Inosine + Ammonia (R01560, EC 3.5.4.4). Catalysed by purine-nucleoside/S-methyl-5'-thioadenosine phosphorylase / adenosine deaminase: Syncc8109_1980.
5. Inosine <=> Hypoxanthine. Inosine + Orthophosphate <=> Hypoxanthine + alpha-D-Ribose 1-phosphate (R01863, EC 2.4.2.1). Catalysed by purine-nucleoside/S-methyl-5'-thioadenosine phosphorylase / adenosine deaminase: Syncc8109_1980.
6. Hypoxanthine => Xanthine. Reaction R01768 or R01769. No gene is listed for this step.
7. Xanthine => Urate. Reaction R02103 or R02107. No gene is listed for this step.

Reaction sequence 5 (genes listed for only part of it)
1. GMP => Guanosine. GMP + H2O <=> Guanosine + Orthophosphate (R01227, EC 3.1.3.5). Catalysed by 5'/3'-nucleotidase: surE.
2. Guanosine <=> Guanine. Guanosine + Orthophosphate <=> Guanine + alpha-D-Ribose 1-phosphate (R02147, EC 2.4.2.1). Catalysed by purine-nucleoside/S-methyl-5'-thioadenosine phosphorylase / adenosine deaminase: Syncc8109_1980.
3. Guanine => Xanthine. Reaction R01676. No gene is listed for this step.
4. Xanthine => Urate. Reaction R02103 or R02107. No gene is listed for this step.

Further reactions
- D-Ribose 5-phosphate => 5-Phospho-alpha-D-ribose 1-diphosphate. ATP + D-Ribose 5-phosphate <=> AMP + 5-Phospho-alpha-D-ribose 1-diphosphate (R01049, EC 2.7.6.1). Catalysed by ribose-phosphate pyrophosphokinase: kprS (Syncc8109_1017).
- 1-(5'-Phosphoribosyl)-5-amino-4-imidazolecarboxamide <=> 5-Amino-4-imidazolecarboxyamide. 1-(5'-Phosphoribosyl)-5-amino-4-imidazolecarboxamide + Diphosphate <=> 5-Amino-4-imidazolecarboxyamide + 5-Phospho-alpha-D-ribose 1-diphosphate (R04378, EC 2.4.2.7). Catalysed by adenine phosphoribosyltransferase: Syncc8109_0849.
- dAMP <=> dADP. ATP + dAMP <=> ADP + dADP (R01547, EC 2.7.4.3). Catalysed by adenylate kinase: adk.
- dADP <=> dATP. ATP + dADP <=> ADP + dATP (R01137, EC 2.7.4.6). Catalysed by nucleoside-diphosphate kinase: Syncc8109_2597.
- dAMP <=> Deoxyadenosine. dAMP + H2O <=> Deoxyadenosine + Orthophosphate (R02088, EC 3.1.3.5). Catalysed by 5'/3'-nucleotidase: surE.
- AMP <=> Adenine. AMP + Diphosphate <=> Adenine + 5-Phospho-alpha-D-ribose 1-diphosphate (R00190, EC 2.4.2.7). Catalysed by adenine phosphoribosyltransferase: Syncc8109_0849.
- Adenosine <=> Adenine. Adenosine + Orthophosphate <=> Adenine + alpha-D-Ribose 1-phosphate (R01561, EC 2.4.2.1). Catalysed by purine-nucleoside/S-methyl-5'-thioadenosine phosphorylase / adenosine deaminase: Syncc8109_1980.
- Xanthosine 5'-phosphate => Xanthosine. Xanthosine 5'-phosphate + H2O <=> Xanthosine + Orthophosphate (R02719, EC 3.1.3.5). Catalysed by 5'/3'-nucleotidase: surE.
- Urea => HCO3- + Ammonia. Urea + 2 H2O <=> HCO3- + 2 Ammonia (R13420, EC 3.5.1.5). Catalysed by urease subunit alpha: ureC (Syncc8109_2687); urease subunit beta: ureB (Syncc8109_2686); urease subunit gamma: ureA (Syncc8109_2685).
- ADP => P1,P4-Bis(5'-adenosyl)tetraphosphate. ADP + ATP <=> Orthophosphate + P1,P4-Bis(5'-adenosyl)tetraphosphate (R00126, EC 2.7.7.53). Catalysed by sulfate adenylyltransferase (ADP) / ATP adenylyltransferase: Syncc8109_1310.
- 3',5'-Cyclic AMP => AMP. 3',5'-Cyclic AMP + H2O <=> AMP (R00191, EC 3.1.4.53). Catalysed by 3',5'-cyclic-AMP phosphodiesterase: icc (Syncc8109_0907).
- ATP => dATP. dATP + Thioredoxin disulfide + H2O <=> ATP + Thioredoxin (R02014, EC 1.17.4.2). Catalysed by ribonucleotide reductase, class II: nrdJ (Syncc8109_1411).
- dGDP <=> dGTP. ATP + dGDP <=> ADP + dGTP (R01857, EC 2.7.4.6). Catalysed by nucleoside-diphosphate kinase: Syncc8109_2597.
- dGTP => dGMP. dGTP + H2O <=> dGMP + Diphosphate (R01855, EC 3.6.1.-). Catalysed by XTP/dITP diphosphohydrolase: Syncc8109_0222.
- dGMP <=> Deoxyguanosine. dGMP + H2O <=> Deoxyguanosine + Orthophosphate (R01968, EC 3.1.3.5). Catalysed by 5'/3'-nucleotidase: surE.
- dGMP <=> dGDP. ATP + dGMP <=> ADP + dGDP (R02090, EC 2.7.4.8). Catalysed by guanylate kinase: gmk.
- N6-Succino-2-amino-2'-deoxyadenylate => dZMP. N6-Succino-2-amino-2'-deoxyadenylate <=> dZMP + Fumarate (R12851, EC 4.3.2.2). Catalysed by adenylosuccinate lyase: purB.
- dZMP => dZDP. dZMP + ATP <=> dZDP + ADP (R12852, EC 2.7.4.8). Catalysed by guanylate kinase: gmk.
- dZDP => dZTP. dZDP + ATP <=> dZTP + ADP (R12853, EC 2.7.4.6). Catalysed by nucleoside-diphosphate kinase: Syncc8109_2597.
- GTP => Guanosine 3'-diphosphate 5'-triphosphate. ATP + GTP <=> AMP + Guanosine 3'-diphosphate 5'-triphosphate (R00429, EC 2.7.6.5). Catalysed by GTP diphosphokinase / guanosine-3',5'-bis(diphosphate) 3'-diphosphatase: spoT (Syncc8109_2564).
- Guanosine 3'-diphosphate 5'-triphosphate <=> Guanosine 3',5'-bis(diphosphate). Guanosine 3'-diphosphate 5'-triphosphate + H2O <=> Guanosine 3',5'-bis(diphosphate) + Orthophosphate (R03409, EC 3.6.1.11, 3.6.1.40). Catalysed by exopolyphosphatase / guanosine-5'-triphosphate,3'-diphosphate pyrophosphatase: gppA (Syncc8109_0681).
- Guanosine 3',5'-bis(diphosphate) <=> GDP. Guanosine 3',5'-bis(diphosphate) + H2O <=> GDP + Diphosphate (R00336, EC 3.1.7.2). Catalysed by GTP diphosphokinase / guanosine-3',5'-bis(diphosphate) 3'-diphosphatase: spoT.
- GTP => dGTP. dGTP + Thioredoxin disulfide + H2O <=> GTP + Thioredoxin (R02020, EC 1.17.4.2). Catalysed by ribonucleotide reductase, class II: nrdJ.
- IDP <=> ITP. ATP + IDP <=> ADP + ITP (R00722, EC 2.7.4.6). Catalysed by nucleoside-diphosphate kinase: Syncc8109_2597.
- ITP => IMP. ITP + H2O <=> IMP + Diphosphate (R00720, EC 3.6.1.66). Catalysed by XTP/dITP diphosphohydrolase: Syncc8109_0222.
- ADP-ribose => D-Ribose 5-phosphate. ADP-ribose + H2O <=> AMP + D-Ribose 5-phosphate (R01054, EC 3.6.1.13, 3.6.1.-). Catalysed by ADP-ribose diphosphatase: Syncc8109_0204.
- alpha-D-Ribose 1-phosphate <=> D-Ribose 5-phosphate (R01057, EC 5.4.2.2). Catalysed by phosphoglucomutase: pgm (Syncc8109_2381).
- XTP => Xanthosine 5'-phosphate. XTP + H2O <=> Xanthosine 5'-phosphate + Diphosphate (R02720, EC 3.6.1.66). Catalysed by XTP/dITP diphosphohydrolase: Syncc8109_0222.
- dIDP <=> dITP. ATP + dIDP <=> ADP + dITP (R03530, EC 2.7.4.6). Catalysed by nucleoside-diphosphate kinase: Syncc8109_2597.
- dITP => 2'-Deoxyinosine 5'-phosphate. dITP + H2O <=> 2'-Deoxyinosine 5'-phosphate + Diphosphate (R03531, EC 3.6.1.66). Catalysed by XTP/dITP diphosphohydrolase: Syncc8109_0222.
- 3'-AMP => Adenosine. 3'-AMP + H2O <=> Adenosine + Orthophosphate (R01562, EC 3.1.3.6). Catalysed by 5'/3'-nucleotidase: surE.
- Guanosine 3'-phosphate => Guanosine. Guanosine 3'-phosphate + H2O <=> Guanosine + Orthophosphate (R02148, EC 3.1.3.6). Catalysed by 5'/3'-nucleotidase: surE.
- Sulfate => Adenylyl sulfate. ATP + Sulfate <=> Diphosphate + Adenylyl sulfate (R00529, EC 2.7.7.4). Catalysed by sulfate adenylyltransferase: cysD (Syncc8109_0305).
- Adenylyl sulfate => 3'-Phosphoadenylyl sulfate. ATP + Adenylyl sulfate <=> ADP + 3'-Phosphoadenylyl sulfate (R00509, EC 2.7.1.25). Catalysed by adenylylsulfate kinase: cysC (Syncc8109_2530).
- Adenylyl sulfate => P1,P4-Bis(5'-adenosyl)tetraphosphate. Adenylyl sulfate + ATP <=> Sulfate + P1,P4-Bis(5'-adenosyl)tetraphosphate (R01618, EC 2.7.7.53). Catalysed by sulfate adenylyltransferase (ADP) / ATP adenylyltransferase: Syncc8109_1310.

Compounds on the reference map, across all species
ATP; ADP; CO2; Ammonia; AMP; GDP; Glycine; DNA; GTP; RNA; Glyoxylate; 3'-Phosphoadenylyl sulfate; Adenosine 3',5'-bisphosphate; Sulfate; L-Glutamine; ITP; Urea; IDP; D-Ribose 5-phosphate; 5-Phospho-alpha-D-ribose 1-diphosphate; IMP; dATP; GMP; Adenine; Carbamoyl phosphate; dADP; Oxalate; Adenosine; Adenylyl sulfate; Guanine; Hypoxanthine; dGTP; HCO3-; Inosine; ADP-ribose; Deoxyguanosine; dAMP; dGDP; dGMP; Urate; Xanthine; Guanosine; Allantoate; Deoxyadenosine; 3',5'-Cyclic AMP; (S)-Ureidoglycolate; alpha-D-Ribose 1-phosphate; Xanthosine 5'-phosphate; XTP; Oxalureate; 3',5'-Cyclic GMP; Guanosine 3',5'-bis(diphosphate); P1,P4-Bis(5'-adenosyl)tetraphosphate; P1,P4-Bis(5'-guanosyl) tetraphosphate; dIDP; dITP; 3'-AMP; Oxamate; Xanthosine; (S)-Ureidoglycine; (R)(-)-Allantoin; (S)-Allantoin; 2',3'-Cyclic AMP; N-Formiminoglycine; 5-Phosphoribosylamine; Aminoimidazole ribotide; Adenosine tetraphosphate; Inosine 5'-tetraphosphate; N6-(1,2-Dicarboxyethyl)-AMP; 5'-Phosphoribosylglycinamide; 5-Amino-4-imidazolecarboxyamide; 5'-Phosphoribosyl-N-formylglycinamide; P1,P4-Bis(5'-xanthosyl) tetraphosphate; Guanosine 3'-diphosphate 5'-triphosphate; 2-(Formamido)-N1-(5'-phosphoribosyl)acetamidine; 1-(5'-Phosphoribosyl)-5-amino-4-imidazolecarboxamide; 1-(5'-Phosphoribosyl)-5-formamido-4-imidazolecarboxamide; 1-(5-Phospho-D-ribosyl)-5-amino-4-imidazolecarboxylate; 1-(5'-Phosphoribosyl)-5-amino-4-(N-succinocarboxamide)-imidazole; 5-Aminoimidazole; Deoxyinosine; Urate-3-ribonucleoside; 5-Ureido-4-imidazole carboxylate; 5-Amino-4-imidazole carboxylate; Acetyl adenylate; Guanosine 3'-phosphate; 2',3'-Cyclic GMP; Imidazolone; 2'-Deoxyinosine 5'-phosphate; P1,P3-Bis(5'-adenosyl) triphosphate; 5'-Benzoylphosphoadenosine; 5'-Butyrylphosphoinosine; 5-Hydroxyisourate; 5-Hydroxy-2-oxo-4-ureido-2,5-dihydro-1H-imidazole-5-carboxylate; 5-Carboxyamino-1-(5-phospho-D-ribosyl)imidazole; N6-Succino-2-amino-2'-deoxyadenylate; dZMP; dZDP; dZTP; 8-Hydroxyadenine; 2,8-Dihydroxyadenine

The pathway described above: Purine metabolism - Synechococcus sp. WH 8109
KEGG pathway syh00230
Class: Metabolism > Nucleotide metabolism

Modules complete in this genome
- De novo purine biosynthesis, PRPP + glutamine => IMP (M00048)
- Adenine ribonucleotide biosynthesis, IMP => ADP,ATP (M00049)
- Guanine ribonucleotide biosynthesis, IMP => GDP,GTP (M00050)
- PRPP biosynthesis, ribose-5P => PRPP (M00005)

Related pathways
- Pentose phosphate pathway; Arginine biosynthesis; Alanine, aspartate and glutamate metabolism; Glycine, serine and threonine metabolism; Histidine metabolism; Glyoxylate and dicarboxylate metabolism; Thiamine metabolism; Riboflavin metabolism; Folate biosynthesis
